A KEGG organism pathway
Organism: Ralstonia solanacearum Po82 (Prokaryotes > Bacteria > Betaproteobacteria > Ralstonia) (part 1 of 2)
Genes are placed on KEGG's reference pathway by orthology. The organism may not use every step.

[Reaction sequence 1]
1) L-Glutamate => L-Glutamyl-tRNA(Glu). tRNA(Glu) + L-Glutamate + ATP <=> L-Glutamyl-tRNA(Glu) + Diphosphate + AMP (R05578, EC 6.1.1.17). Catalysed by glutamyl-tRNA synthetase: gltX (RSPO_c02191).
2) L-Glutamyl-tRNA(Glu) => (S)-4-Amino-5-oxopentanoate. L-Glutamyl-tRNA(Glu) + NADPH + H+ <=> (S)-4-Amino-5-oxopentanoate + tRNA(Glu) + NADP+ (R04109, EC 1.2.1.70). Catalysed by glutamyl-tRNA reductase: hemA (RSPO_c00607).
3) (S)-4-Amino-5-oxopentanoate => 5-Aminolevulinate. 5-Aminolevulinate <=> (S)-4-Amino-5-oxopentanoate (R02272, EC 5.4.3.8). Catalysed by glutamate-1-semialdehyde 2,1-aminomutase: hemL (RSPO_c02704).
4) 5-Aminolevulinate => Porphobilinogen. 2 5-Aminolevulinate <=> Porphobilinogen + 2 H2O (R00036, EC 4.2.1.24). Catalysed by porphobilinogen synthase: hemB (RSPO_c00507).
5) Porphobilinogen => Hydroxymethylbilane. 4 Porphobilinogen + H2O <=> Hydroxymethylbilane + 4 Ammonia (R00084, EC 2.5.1.61). Catalysed by hydroxymethylbilane synthase: hemC (RSPO_c01098).
6) Hydroxymethylbilane => Uroporphyrinogen III. Hydroxymethylbilane <=> Uroporphyrinogen III + H2O (R03165, EC 4.2.1.75). Catalysed by uroporphyrinogen III methyltransferase / synthase: hemX (RSPO_c01099).
7) Uroporphyrinogen III => Coproporphyrinogen III. Uroporphyrinogen III <=> Coproporphyrinogen III + 4 CO2 (R03197, EC 4.1.1.37). Catalysed by uroporphyrinogen decarboxylase: hemE (RSPO_c00142).
8) Coproporphyrinogen III => Protoporphyrinogen IX. Coproporphyrinogen III + Oxygen <=> Protoporphyrinogen IX + 2 CO2 + 2 H2O (R03220, EC 1.3.3.3). Catalysed by coproporphyrinogen III oxidase: hemF (RSPO_c01242). Alternatively: Coproporphyrinogen III + 2 S-Adenosyl-L-methionine <=> Protoporphyrinogen IX + 2 CO2 + 2 L-Methionine + 2 5'-Deoxyadenosine (R06895, EC 1.3.98.3). Catalysed by oxygen-independent coproporphyrinogen III oxidase: hemN (RSPO_c00174).
9) Protoporphyrinogen IX => Protoporphyrin. Protoporphyrinogen IX + 3 Acceptor <=> Protoporphyrin + 3 Reduced acceptor (R12605, EC 1.3.99.-). Catalysed by protoporphyrinogen IX oxidase: RSPO_c00760.
10) Protoporphyrin => Heme. Protoporphyrin + Fe2+ <=> Heme + 2 H+ (R00310, EC 4.98.1.1). Catalysed by protoporphyrin/coproporphyrin ferrochelatase: hemH (RSPO_c00858).

[Reaction sequence 2]
1) Cob(II)yrinate a,c diamide => Adenosyl cobyrinate a,c diamide. 2 ATP + 2 Cob(II)yrinate a,c diamide + [Reduced NADPH---hemoprotein reductase] <=> 2 Triphosphate + 2 Adenosyl cobyrinate a,c diamide + [Oxidized NADPH---hemoprotein reductase] (R12184, EC 2.5.1.17). Catalysed by cob(I)alamin adenosyltransferase: RSPO_c00836; cob(I)alamin adenosyltransferase: cobA (RSPO_m00964).
2) Adenosyl cobyrinate a,c diamide => Adenosyl cobyrinate hexaamide. Adenosyl cobyrinate a,c diamide + 4 L-Glutamine + 4 ATP + 4 H2O <=> Adenosyl cobyrinate hexaamide + 4 L-Glutamate + 4 Orthophosphate + 4 ADP (R05225, EC 6.3.5.10). Catalysed by adenosylcobyric acid synthase: cobQ (RSPO_c01058).
3) Adenosyl cobyrinate hexaamide => Adenosyl cobinamide. ATP + Adenosyl cobyrinate hexaamide + (R)-1-Aminopropan-2-ol <=> ADP + Orthophosphate + Adenosyl cobinamide (R07302, EC 6.3.1.10). Catalysed by cobalamin biosynthesis protein CobC: cobC (RSPO_c01055); adenosylcobinamide-phosphate synthase: cobD (RSPO_c01057), RSPO_c02419.
4) Adenosyl cobinamide => Adenosyl cobinamide phosphate. Adenosyl cobinamide + ATP <=> Adenosyl cobinamide phosphate + ADP (R05221, EC 2.7.1.156). Catalysed by adenosylcobinamide kinase / adenosylcobinamide-phosphate guanylyltransferase: cobU (RSPO_c01056). Alternatively: Adenosyl cobinamide + GTP <=> Adenosyl cobinamide phosphate + GDP (R06558, EC 2.7.1.156). Catalysed by adenosylcobinamide kinase / adenosylcobinamide-phosphate guanylyltransferase: cobU.
  Alternative to steps 3-4: Adenosyl cobyrinate hexaamide => Adenosyl cobinamide phosphate. Adenosyl cobyrinate hexaamide + D-1-Aminopropan-2-ol O-phosphate + ATP <=> Adenosyl cobinamide phosphate + ADP + Orthophosphate (R06529, EC 6.3.1.10). Catalysed by cobalamin biosynthesis protein CobC: cobC; adenosylcobinamide-phosphate synthase: cobD, RSPO_c02419.
5) Adenosyl cobinamide phosphate => Adenosine-GDP-cobinamide. Adenosyl cobinamide phosphate + GTP <=> Adenosine-GDP-cobinamide + Diphosphate (R05222, EC 2.7.7.62). Catalysed by adenosylcobinamide kinase / adenosylcobinamide-phosphate guanylyltransferase: cobU.
6) New starting compound: Dimethylbenzimidazole => N1-(5-Phospho-alpha-D-ribosyl)-5,6-dimethylbenzimidazole. Nicotinate D-ribonucleotide + Dimethylbenzimidazole <=> Nicotinate + N1-(5-Phospho-alpha-D-ribosyl)-5,6-dimethylbenzimidazole + H+ (R04148, EC 2.4.2.21). Catalysed by nicotinate-nucleotide--dimethylbenzimidazole phosphoribosyltransferase: cobT (RSPO_c01051).
7) N1-(5-Phospho-alpha-D-ribosyl)-5,6-dimethylbenzimidazole => alpha-Ribazole. N1-(5-Phospho-alpha-D-ribosyl)-5,6-dimethylbenzimidazole + H2O <=> alpha-Ribazole + Orthophosphate (R04594, EC 3.1.3.73). Catalysed by alpha-ribazole phosphatase: RSPO_c01053.
8) Adenosine-GDP-cobinamide + alpha-Ribazole => Cobamide coenzyme. Cobamide coenzyme + GMP <=> Adenosine-GDP-cobinamide + alpha-Ribazole (R05223, EC 2.7.8.26). Catalysed by adenosylcobinamide-GDP ribazoletransferase: cobS (RSPO_c01052).

[Reaction sequence 3 (genes listed for only part of it)]
1) GTP => Formamidopyrimidine nucleoside triphosphate. GTP + H2O <=> Formamidopyrimidine nucleoside triphosphate (R00428, EC 3.5.4.16). Catalysed by GTP cyclohydrolase IB: RSPO_c01210.
2) Formamidopyrimidine nucleoside triphosphate => 2,5-Diaminopyrimidine nucleoside triphosphate. Formamidopyrimidine nucleoside triphosphate + H2O <=> 2,5-Diaminopyrimidine nucleoside triphosphate + Formate (R05046, EC 3.5.4.16). Catalysed by GTP cyclohydrolase IB: RSPO_c01210.
3) 2,5-Diaminopyrimidine nucleoside triphosphate <=> 2,5-Diamino-6-(5'-triphosphoryl-3',4'-trihydroxy-2'-oxopentyl)-amino-4-oxopyrimidine (R05048, EC 3.5.4.16). Catalysed by GTP cyclohydrolase IB: RSPO_c01210.
4) 2,5-Diamino-6-(5'-triphosphoryl-3',4'-trihydroxy-2'-oxopentyl)-amino-4-oxopyrimidine => 7,8-Dihydroneopterin 3'-triphosphate. 7,8-Dihydroneopterin 3'-triphosphate + H2O <=> 2,5-Diamino-6-(5'-triphosphoryl-3',4'-trihydroxy-2'-oxopentyl)-amino-4-oxopyrimidine (R04639, EC 3.5.4.16). Catalysed by GTP cyclohydrolase IB: RSPO_c01210.
5) 7,8-Dihydroneopterin 3'-triphosphate => Dihydroneopterin phosphate. 7,8-Dihydroneopterin 3'-triphosphate + H2O <=> Dihydroneopterin phosphate + Diphosphate (R04638, EC 3.6.1.67). Catalysed by dihydroneopterin triphosphate diphosphatase: nudB (RSPO_c02926).
6) Dihydroneopterin phosphate => 7,8-Dihydroneopterin. Reaction R04621. No gene is listed for this step.
  Alternative to steps 5-6: 7,8-Dihydroneopterin 3'-triphosphate => 7,8-Dihydroneopterin. 7,8-Dihydroneopterin 3'-triphosphate + 3 H2O <=> 7,8-Dihydroneopterin + 3 Orthophosphate (R04620, EC 3.1.3.1). Catalysed by alkaline phosphatase: phoA (RSPO_c03262), RSPO_c03263.
7) 7,8-Dihydroneopterin => 6-(Hydroxymethyl)-7,8-dihydropterin. 7,8-Dihydroneopterin <=> Glycolaldehyde + 6-(Hydroxymethyl)-7,8-dihydropterin (R03504, EC 4.1.2.25). Catalysed by 7,8-dihydroneopterin aldolase/epimerase/oxygenase: folB (RSPO_c03208).
8) 6-(Hydroxymethyl)-7,8-dihydropterin => 6-Hydroxymethyl-7,8-dihydropterin diphosphate. ATP + 6-(Hydroxymethyl)-7,8-dihydropterin <=> AMP + 6-Hydroxymethyl-7,8-dihydropterin diphosphate (R03503, EC 2.7.6.3). Catalysed by 2-amino-4-hydroxy-6-hydroxymethyldihydropteridine diphosphokinase: folK (RSPO_c00874).
9) From the product of step 7: 6-(Hydroxymethyl)-7,8-dihydropterin => Dihydropteroate. 6-(Hydroxymethyl)-7,8-dihydropterin + 4-Aminobenzoate <=> Dihydropteroate + H2O (R03066, EC 2.5.1.15). Catalysed by dihydropteroate synthase: folP (RSPO_c01577).
10) From the product of step 8: 6-Hydroxymethyl-7,8-dihydropterin diphosphate => Dihydropteroate. 6-Hydroxymethyl-7,8-dihydropterin diphosphate + 4-Aminobenzoate <=> Diphosphate + Dihydropteroate (R03067, EC 2.5.1.15). Catalysed by dihydropteroate synthase: folP.
11) Dihydropteroate => Dihydrofolate. ATP + Dihydropteroate + L-Glutamate <=> ADP + Orthophosphate + Dihydrofolate (R02237, EC 6.3.2.12, 6.3.2.17). Catalysed by dihydrofolate synthase / folylpolyglutamate synthase: folC (RSPO_c01461).
12) Dihydrofolate <=> Tetrahydrofolate. Tetrahydrofolate + NAD+ <=> Dihydrofolate + NADH + H+ (R00936, EC 1.5.1.3). Catalysed by dihydrofolate reductase: folA (RSPO_c02410). Alternatively: Tetrahydrofolate + NADP+ <=> Dihydrofolate + NADPH + H+ (R00939, EC 1.5.1.3). Catalysed by dihydrofolate reductase: folA.

[Reaction sequence 4]
1) Chorismate <=> 4-Hydroxybenzoate. 4-Hydroxybenzoate + Pyruvate <=> Chorismate (R01302, EC 4.1.3.40). Catalysed by chorismate lyase: ubiC (RSPO_c00730).
2) 4-Hydroxybenzoate + all-trans-Polyprenyl diphosphate => 4-Hydroxy-3-polyprenylbenzoate. all-trans-Polyprenyl diphosphate + 4-Hydroxybenzoate <=> 4-Hydroxy-3-polyprenylbenzoate + Diphosphate (R05000, EC 2.5.1.39). Catalysed by 4-hydroxybenzoate polyprenyltransferase: ubiA (RSPO_c00814).
3) 4-Hydroxy-3-polyprenylbenzoate => 2-Polyprenylphenol. 2-Polyprenylphenol + CO2 <=> 4-Hydroxy-3-polyprenylbenzoate (R04985, EC 4.1.1.98). Catalysed by 4-hydroxy-3-polyprenylbenzoate decarboxylase: ubiD (RSPO_c02658); flavin prenyltransferase: ubiX (RSPO_c00602).
4) 2-Polyprenylphenol => 2-Polyprenyl-6-hydroxyphenol. 2-Polyprenylphenol + Prephenate + Acceptor <=> 2-Polyprenyl-6-hydroxyphenol + Phenylpyruvate + CO2 + Reduced acceptor (R13439, EC 1.97.1.15). Catalysed by 2-(all-trans-polyprenyl)phenol 6-hydroxylase (prephenate) UbiU: RSPO_m00482; 2-(all-trans-polyprenyl)phenol 6-hydroxylase (prephenate) UbiV: RSPO_m00483.
5) 2-Polyprenyl-6-hydroxyphenol => 2-Polyprenyl-6-methoxyphenol. 2-Polyprenyl-6-hydroxyphenol + S-Adenosyl-L-methionine <=> 2-Polyprenyl-6-methoxyphenol + S-Adenosyl-L-homocysteine (R08769, EC 2.1.1.222). Catalysed by 2-polyprenyl-6-hydroxyphenyl methylase / 3-demethylubiquinone-9 3-methyltransferase: ubiG (RSPO_c02460).
6) 2-Polyprenyl-6-methoxyphenol => 2-Methoxy-6-all-trans-polyprenyl-1,4-benzoquinol. 2-Polyprenyl-6-methoxyphenol + Prephenate + Acceptor <=> 2-Methoxy-6-all-trans-polyprenyl-1,4-benzoquinol + Phenylpyruvate + CO2 + Reduced acceptor (R13440, EC 1.97.1.15). Catalysed by 2-(all-trans-polyprenyl)phenol 6-hydroxylase (prephenate) UbiU: RSPO_m00482; 2-(all-trans-polyprenyl)phenol 6-hydroxylase (prephenate) UbiV: RSPO_m00483.
7) 2-Methoxy-6-all-trans-polyprenyl-1,4-benzoquinol => 5-Methoxy-2-methyl-3-(all-trans-polyprenyl)benzene-1,4-diol. S-Adenosyl-L-methionine + 2-Methoxy-6-all-trans-polyprenyl-1,4-benzoquinol <=> S-Adenosyl-L-homocysteine + 5-Methoxy-2-methyl-3-(all-trans-polyprenyl)benzene-1,4-diol (R09737, EC 2.1.1.201). Catalysed by demethylmenaquinone methyltransferase / 2-methoxy-6-polyprenyl-1,4-benzoquinol methylase: ubiE (RSPO_c02937).
8) 5-Methoxy-2-methyl-3-(all-trans-polyprenyl)benzene-1,4-diol => 3-Demethylubiquinol. 5-Methoxy-2-methyl-3-(all-trans-polyprenyl)benzene-1,4-diol + Prephenate + Acceptor <=> 3-Demethylubiquinol + Phenylpyruvate + CO2 + Reduced acceptor (R13441, EC 1.97.1.15). Catalysed by 2-(all-trans-polyprenyl)phenol 6-hydroxylase (prephenate) UbiU: RSPO_m00482; 2-(all-trans-polyprenyl)phenol 6-hydroxylase (prephenate) UbiV: RSPO_m00483.
9) 3-Demethylubiquinol => Ubiquinol. S-Adenosyl-L-methionine + 3-Demethylubiquinol <=> S-Adenosyl-L-homocysteine + Ubiquinol (R12657, EC 2.1.1.64). Catalysed by 2-polyprenyl-6-hydroxyphenyl methylase / 3-demethylubiquinone-9 3-methyltransferase: ubiG.

[Reaction sequence 5]
1) L-Aspartate => Iminoaspartate. L-Aspartate + Oxygen <=> Iminoaspartate + Hydrogen peroxide (R00481, EC 1.4.3.16). Catalysed by L-aspartate oxidase: nadB1 (RSPO_c01000), nadB2 (RSPO_m00732). Alternatively: L-Aspartate + NAD+ <=> Iminoaspartate + NADH + H+ (R07410, EC 1.4.1.21). Catalysed by aspartate dehydrogenase: nadX (RSPO_m01055). Alternatively: L-Aspartate + NADP+ <=> Iminoaspartate + NADPH + H+ (R07407, EC 1.4.1.21). Catalysed by aspartate dehydrogenase: nadX.
2) Iminoaspartate => Quinolinate. Quinolinate + 2 H2O + Orthophosphate <=> Iminoaspartate + Glycerone phosphate (R04292, EC 2.5.1.72). Catalysed by quinolinate synthase: nadA (RSPO_c00998).
3) Quinolinate => Nicotinate D-ribonucleotide. Nicotinate D-ribonucleotide + Diphosphate + CO2 <=> Quinolinate + 5-Phospho-alpha-D-ribose 1-diphosphate (R03348, EC 2.4.2.19). Catalysed by nicotinate-nucleotide pyrophosphorylase (carboxylating): nadC (RSPO_c00999).
4) Nicotinate D-ribonucleotide => Deamino-NAD+. ATP + Nicotinate D-ribonucleotide <=> Diphosphate + Deamino-NAD+ (R03005, EC 2.7.7.18). Catalysed by nicotinate-nucleotide adenylyltransferase: nadD (RSPO_c01241).
5) Deamino-NAD+ => NAD+. ATP + Deamino-NAD+ + L-Glutamine + H2O <=> AMP + Diphosphate + NAD+ + L-Glutamate (R00257, EC 6.3.5.1). Catalysed by NAD+ synthase (glutamine-hydrolysing): nadE (RSPO_c01109).

[Reaction sequence 6]
1) UMP <=> UDP. ATP + UMP <=> ADP + UDP (R00158, EC 2.7.4.22). Catalysed by uridylate kinase: pyrH (RSPO_c01948).
2) UDP <=> UTP. ATP + UDP <=> ADP + UTP (R00156, EC 2.7.4.6). Catalysed by nucleoside-diphosphate kinase: ndk (RSPO_c02158).
3) UTP => CTP. ATP + UTP + Ammonia <=> ADP + Orthophosphate + CTP (R00571, EC 6.3.4.2). Catalysed by CTP synthase: pyrG (RSPO_c02246). Alternatively: ATP + UTP + L-Glutamine + H2O <=> ADP + Orthophosphate + CTP + L-Glutamate (R00573, EC 6.3.4.2). Catalysed by CTP synthase: pyrG.
4) CTP <=> CDP. ATP + CDP <=> ADP + CTP (R00570, EC 2.7.4.6). Catalysed by nucleoside-diphosphate kinase: ndk.

[Reaction sequence 7]
1) L-Valine <=> 3-Methyl-2-oxobutanoic acid. L-Valine + 2-Oxoglutarate <=> 3-Methyl-2-oxobutanoic acid + L-Glutamate (R01214, EC 2.6.1.42). Catalysed by branched-chain amino acid aminotransferase: ilvE (RSPO_c02796), ilvE2 (RSPO_m00526).
2) 3-Methyl-2-oxobutanoic acid => 2-Dehydropantoate. 5,10-Methylenetetrahydrofolate + 3-Methyl-2-oxobutanoic acid + H2O <=> Tetrahydrofolate + 2-Dehydropantoate (R01226, EC 2.1.2.11). Catalysed by 3-methyl-2-oxobutanoate hydroxymethyltransferase: panB (RSPO_c00872).
3) 2-Dehydropantoate => (R)-Pantoate. (R)-Pantoate + NADP+ <=> 2-Dehydropantoate + NADPH + H+ (R02472, EC 1.1.1.169). Catalysed by 2-dehydropantoate 2-reductase: apbA (RSPO_c00079), ketopantoate reductase apba/pane (RSPO_c03191), RSPO_m00752.
4) New starting compound: L-Aspartate => beta-Alanine. L-Aspartate <=> beta-Alanine + CO2 (R00489, EC 4.1.1.11). Catalysed by aspartate 1-decarboxylase: panD (RSPO_c00770).
5) (R)-Pantoate + beta-Alanine => Pantothenate. ATP + (R)-Pantoate + beta-Alanine <=> AMP + Diphosphate + Pantothenate (R02473, EC 6.3.2.1). Catalysed by pantoate--beta-alanine ligase: panC (RSPO_c01060).

[Reaction sequence 8]
1) Pantothenate => D-4'-Phosphopantothenate. ATP + Pantothenate <=> ADP + D-4'-Phosphopantothenate (R03018, EC 2.7.1.33). Catalysed by type III pantothenate kinase: coaX (RSPO_c03093).
2) D-4'-Phosphopantothenate => (R)-4'-Phosphopantothenoyl-L-cysteine. CTP + D-4'-Phosphopantothenate + L-Cysteine <=> CMP + Diphosphate + (R)-4'-Phosphopantothenoyl-L-cysteine (R04231, EC 6.3.2.5). Catalysed by phosphopantothenoylcysteine decarboxylase / phosphopantothenate---cysteine ligase: dfp (RSPO_c00985).
3) (R)-4'-Phosphopantothenoyl-L-cysteine => Pantetheine 4'-phosphate. (R)-4'-Phosphopantothenoyl-L-cysteine <=> Pantetheine 4'-phosphate + CO2 (R03269, EC 4.1.1.36). Catalysed by phosphopantothenoylcysteine decarboxylase / phosphopantothenate---cysteine ligase: dfp.
4) Pantetheine 4'-phosphate => Dephospho-CoA. ATP + Pantetheine 4'-phosphate <=> Diphosphate + Dephospho-CoA (R03035, EC 2.7.7.3). Catalysed by pantetheine-phosphate adenylyltransferase: coaD (RSPO_c03015).
5) Dephospho-CoA => CoA. ATP + Dephospho-CoA <=> ADP + CoA (R00130, EC 2.7.1.24). Catalysed by dephospho-CoA kinase: coaE (RSPO_c00680).

[Reaction sequence 9]
1) Pimeloyl-[acyl-carrier protein] => 8-Amino-7-oxononanoate. Pimeloyl-[acyl-carrier protein] + L-Alanine <=> 8-Amino-7-oxononanoate + Acyl-carrier protein + CO2 (R10124, EC 2.3.1.47). Catalysed by 8-amino-7-oxononanoate synthase: bioF (RSPO_c01853).
2) New starting compound: Pimeloyl-CoA => 8-Amino-7-oxononanoate. Pimeloyl-CoA + L-Alanine <=> 8-Amino-7-oxononanoate + CoA + CO2 (R03210, EC 2.3.1.47). Catalysed by 8-amino-7-oxononanoate synthase: bioF.
3) 8-Amino-7-oxononanoate => 7,8-Diaminononanoate. S-Adenosyl-L-methionine + 8-Amino-7-oxononanoate <=> S-Adenosyl-4-methylthio-2-oxobutanoate + 7,8-Diaminononanoate (R03231, EC 2.6.1.62). Catalysed by adenosylmethionine---8-amino-7-oxononanoate aminotransferase: bioA (RSPO_c01854).
4) 7,8-Diaminononanoate => Dethiobiotin. ATP + 7,8-Diaminononanoate + CO2 <=> ADP + Orthophosphate + Dethiobiotin (R03182, EC 6.3.3.3). Catalysed by dethiobiotin synthetase: bioD (RSPO_c01852).
5) Dethiobiotin => Biotin. Dethiobiotin + Sulfur donor + 2 S-Adenosyl-L-methionine + 2 e- + 2 H+ <=> Biotin + 2 L-Methionine + 2 5'-Deoxyadenosine (R01078, EC 2.8.1.6). Catalysed by biotin synthase: bioB (RSPO_c03140).

[Reaction sequence 10]
1) GTP => (8S)-3',8-Cyclo-7,8-dihydroguanosine 5'-triphosphate. GTP + S-Adenosyl-L-methionine + Reduced acceptor <=> (8S)-3',8-Cyclo-7,8-dihydroguanosine 5'-triphosphate + 5'-Deoxyadenosine + L-Methionine + Acceptor (R09394, EC 4.1.99.22). Catalysed by GTP 3',8-cyclase: moaA (RSPO_c02329).
2) (8S)-3',8-Cyclo-7,8-dihydroguanosine 5'-triphosphate => Precursor Z. (8S)-3',8-Cyclo-7,8-dihydroguanosine 5'-triphosphate + H2O <=> Precursor Z + Diphosphate (R11372, EC 4.6.1.17). Catalysed by cyclic pyranopterin monophosphate synthase: moaC (RSPO_c02803).
3) Precursor Z => Molybdopterin. Precursor Z + 2 Thiocarboxy-[sulfur-carrier protein] <=> Molybdopterin + 2 Sulfur-carrier protein (R09395, EC 2.8.1.12). Catalysed by molybdopterin synthase catalytic subunit: moaE (RSPO_c02024).
4) Molybdopterin => Adenylated molybdopterin. ATP + Molybdopterin <=> Diphosphate + Adenylated molybdopterin (R09726, EC 2.7.7.75). Catalysed by molybdopterin adenylyltransferase: mog (RSPO_c02414).
5) Adenylated molybdopterin => Molybdoenzyme molybdenum cofactor. Adenylated molybdopterin + Molybdate <=> Molybdoenzyme molybdenum cofactor + AMP + H2O (R09735, EC 2.10.1.1). Catalysed by molybdopterin molybdotransferase: moeA2 (RSPO_c02026), moeA (RSPO_c02331).

[Reaction sequence 11]
1) IMP => N6-(1,2-Dicarboxyethyl)-AMP. GTP + IMP + L-Aspartate <=> GDP + Orthophosphate + N6-(1,2-Dicarboxyethyl)-AMP (R01135, EC 6.3.4.4). Catalysed by adenylosuccinate synthase: purA (RSPO_c02142).
2) N6-(1,2-Dicarboxyethyl)-AMP => AMP. N6-(1,2-Dicarboxyethyl)-AMP <=> Fumarate + AMP (R01083, EC 4.3.2.2). Catalysed by adenylosuccinate lyase: purB (RSPO_c00781).
3) AMP => ADP. ATP + AMP <=> 2 ADP (R00127, EC 2.7.4.3). Catalysed by adenylate kinase: adk (RSPO_c00917).
4) ADP => ATP. ATP + NDP <=> ADP + Nucleoside triphosphate (R00331, EC 2.7.4.6). Catalysed by nucleoside-diphosphate kinase: ndk.

[Reaction sequence 12]
1) Octanoyl-[acp] => [Lipoyl-carrier protein E2]-N6-octanoyl-L-lysine. Octanoyl-[acp] + Lipoyl-carrier protein E2 <=> [Lipoyl-carrier protein E2]-N6-octanoyl-L-lysine + Acyl-carrier protein (R12427, EC 2.3.1.181). Catalysed by lipoyl(octanoyl) transferase: lipB (RSPO_c03083).
2) [Lipoyl-carrier protein E2]-N6-octanoyl-L-lysine => Enzyme N6-(dihydrolipoyl)lysine. [Lipoyl-carrier protein E2]-N6-octanoyl-L-lysine + [Fe-S] cluster scaffold protein carrying a [4Fe-4S]2+ cluster + 2 S-Adenosyl-L-methionine + 2 Reduced [2Fe-2S] ferredoxin + 8 H+ <=> Enzyme N6-(dihydrolipoyl)lysine + [Fe-S] cluster scaffold protein + 2 Hydrogen sulfide + 4 Fe2+ + 2 L-Methionine + 2 5'-Deoxyadenosine + 2 Oxidized [2Fe-2S] ferredoxin (R12423, EC 2.8.1.8). Catalysed by lipoyl synthase: lipA (RSPO_c03084).
3) From the substrate of step 1: Octanoyl-[acp] => [Glycine cleavage system H]-N6-octanoyl-L-lysine. Octanoyl-[acp] + Glycine cleavage system H <=> [Glycine cleavage system H]-N6-octanoyl-L-lysine + Acyl-carrier protein (R12428, EC 2.3.1.181). Catalysed by lipoyl(octanoyl) transferase: lipB.
4) [Glycine cleavage system H]-N6-octanoyl-L-lysine => Dihydrolipoylprotein. [Glycine cleavage system H]-N6-octanoyl-L-lysine + [Fe-S] cluster scaffold protein carrying a [4Fe-4S]2+ cluster + 2 S-Adenosyl-L-methionine + 2 Reduced [2Fe-2S] ferredoxin + 8 H+ <=> Dihydrolipoylprotein + [Fe-S] cluster scaffold protein + 2 Hydrogen sulfide + 4 Fe2+ + 2 L-Methionine + 2 5'-Deoxyadenosine + 2 Oxidized [2Fe-2S] ferredoxin (R12424, EC 2.8.1.8). Catalysed by lipoyl synthase: lipA.

[Reaction sequence 13]
1) L-Glutamate => gamma-L-Glutamyl-L-cysteine. ATP + L-Glutamate + L-Cysteine <=> ADP + Orthophosphate + gamma-L-Glutamyl-L-cysteine (R00894, EC 6.3.2.2). Catalysed by glutamate---cysteine ligase: RSPO_c03060.
2) gamma-L-Glutamyl-L-cysteine => Glutathione. ATP + gamma-L-Glutamyl-L-cysteine + Glycine <=> ADP + Orthophosphate + Glutathione (R00497, EC 6.3.2.3). Catalysed by glutathione synthase: gshB (RSPO_c03059).

[Reaction sequence 14]
1) Malonyl-[acyl-carrier protein] => Malonyl-[acp] methyl ester. S-Adenosyl-L-methionine + Malonyl-[acyl-carrier protein] <=> S-Adenosyl-L-homocysteine + Malonyl-[acp] methyl ester (R09543, EC 2.1.1.197). Catalysed by malonyl-CoA O-methyltransferase: bioC (RSPO_c03044).
2) Malonyl-[acp] methyl ester => 3-Ketoglutaryl-[acp] methyl ester. Malonyl-[acp] methyl ester + Malonyl-[acyl-carrier protein] <=> 3-Ketoglutaryl-[acp] methyl ester + CO2 + Acyl-carrier protein (R10115, EC 2.3.1.179, 2.3.1.41). Catalysed by 3-oxoacyl-[acyl-carrier-protein] synthase I: RSPO_c02971; 3-oxoacyl-[acyl-carrier-protein] synthase II: fabF1 (RSPO_c02312).
3) 3-Ketoglutaryl-[acp] methyl ester => 3-Hydroxyglutaryl-[acp] methyl ester. 3-Ketoglutaryl-[acp] methyl ester + NADPH + H+ <=> 3-Hydroxyglutaryl-[acp] methyl ester + NADP+ (R10116, EC 1.1.1.100). Catalysed by 3-oxoacyl-[acyl-carrier protein] reductase: RSPO_c01247, fabG1 (RSPO_c02314), RSPO_c02850, RSPO_c02963, RSPO_m01519.
4) 3-Hydroxyglutaryl-[acp] methyl ester => Enoylglutaryl-[acp] methyl ester. 3-Hydroxyglutaryl-[acp] methyl ester <=> Enoylglutaryl-[acp] methyl ester + H2O (R10117, EC 4.2.1.59). Catalysed by 3-hydroxyacyl-[acyl-carrier-protein] dehydratase: fabZ (RSPO_c01937).
5) Enoylglutaryl-[acp] methyl ester => Glutaryl-[acp] methyl ester. Enoylglutaryl-[acp] methyl ester + NADPH + H+ <=> Glutaryl-[acp] methyl ester + NADP+ (R10118, EC 1.3.1.10). Catalysed by enoyl-[acyl-carrier protein] reductase I: fabI (RSPO_c02199), fabI (RSPO_m01227).
6) Glutaryl-[acp] methyl ester => 3-Ketopimeloyl-[acp] methyl ester. Glutaryl-[acp] methyl ester + Malonyl-[acyl-carrier protein] <=> 3-Ketopimeloyl-[acp] methyl ester + CO2 + Acyl-carrier protein (R10119, EC 2.3.1.179, 2.3.1.41). Catalysed by 3-oxoacyl-[acyl-carrier-protein] synthase I: RSPO_c02971; 3-oxoacyl-[acyl-carrier-protein] synthase II: fabF1.
7) 3-Ketopimeloyl-[acp] methyl ester => 3-Hydroxypimeloyl-[acp] methyl ester. 3-Ketopimeloyl-[acp] methyl ester + NADPH + H+ <=> 3-Hydroxypimeloyl-[acp] methyl ester + NADP+ (R10120, EC 1.1.1.100). Catalysed by 3-oxoacyl-[acyl-carrier protein] reductase: RSPO_c01247, fabG1, RSPO_c02850, RSPO_c02963, RSPO_m01519.
8) 3-Hydroxypimeloyl-[acp] methyl ester => Enoylpimeloyl-[acp] methyl ester. 3-Hydroxypimeloyl-[acp] methyl ester <=> Enoylpimeloyl-[acp] methyl ester + H2O (R10121, EC 4.2.1.59). Catalysed by 3-hydroxyacyl-[acyl-carrier-protein] dehydratase: fabZ.

This pathway is Biosynthesis of cofactors - Ralstonia solanacearum Po82.
KEGG pathway rsn01240
Class: Pathway map
